bin_084 (David-Lee86/min-com-choc): pyrimidine deoxyribonucleosides salvage
Organism: an organism or community that the file does not name
5 reactions and 2 genes.

- 2'-deoxycytidine + a nucleoside triphosphate => dCMP + a nucleoside diphosphate + H+ in the cytosol. ATP:deoxycitidine 5'-phosphotransferase, no gene assigned.
- H+ + H2O + 2'-deoxycytidine => 2'-deoxyuridine + ammonium in the cytosol. Deoxycytidine aminohydrolase, no gene assigned.
- 2'-deoxyuridine + ATP => H+ + dUMP + ADP in the cytosol. ATP:deoxyuridine 5'-phosphotransferase, encoded by bin_084_contig3_190311_190934_-.
- a 5,10-methylenetetrahydrofolate + dUMP => dTMP + a 7,8-dihydrofolate in the cytosol. 5,10-Methylenetetrahydrofolate:dUMP C-methyltransferase, encoded by bin_084_contig1_907722_908336_-.
- thymidine + ATP => H+ + dTMP + ADP in the cytosol. ATP:thymidine 5'-phosphotransferase, encoded by bin_084_contig3_190311_190934_-.